Pentose Phosphate Pathway in an organism or community that the file does not name
Subsystem of iSFxv_1172 (pascalaldo/bigg_models_data), a genome-scale metabolic model of an organism or community that the file does not name. It holds 12 reactions and 12 genes.

- Nicotinamide adenine dinucleotide phosphate + D-Glucose 6-phosphate <=> H+ + 6-phospho-D-glucono-1,5-lactone + Nicotinamide adenine dinucleotide phosphate - reduced in the cytosol. glucose 6-phosphate dehydrogenase (EC 1.1.1.363, 1.1.1.49), encoded by SFxv_2085.
- H2O + 6-phospho-D-glucono-1,5-lactone => H+ + 6-Phospho-D-gluconate in the cytosol. 6-phosphogluconolactonase (EC 3.1.1.31), encoded by SFxv_0963.
- 6-Phospho-D-gluconate => H2O + 2-Dehydro-3-deoxy-D-gluconate 6-phosphate in the cytosol. 6-phosphogluconate dehydratase (EC 4.2.1.12), encoded by SFxv_2084.
- 2-Dehydro-3-deoxy-D-gluconate 6-phosphate => Pyruvate + Glyceraldehyde 3-phosphate in the cytosol. 2-dehydro-3-deoxy-phosphogluconate aldolase (EC 4.1.2.14, 4.1.2.55), encoded by SFxv_2083.
- Sedoheptulose 7-phosphate + Glyceraldehyde 3-phosphate <=> D-Fructose 6-phosphate + D-Erythrose 4-phosphate in the cytosol. transaldolase (EC 2.2.1.2), encoded by SFxv_2760 or SFxv_0007.
- Sedoheptulose 1,7-bisphosphate <=> Dihydroxyacetone phosphate + D-Erythrose 4-phosphate in the cytosol. Sedoheptulose 1,7-bisphosphate D-glyceraldehyde-3-phosphate-lyase (EC 4.1.2, 4.1.2.13), encoded by SFxv_3189.
- D-Xylulose 5-phosphate + D-Erythrose 4-phosphate <=> D-Fructose 6-phosphate + Glyceraldehyde 3-phosphate in the cytosol. transketolase (EC 2.2.1.1), encoded by SFxv_2761.
- D-Xylulose 5-phosphate + alpha-D-Ribose 5-phosphate <=> Sedoheptulose 7-phosphate + Glyceraldehyde 3-phosphate in the cytosol. transketolase (EC 2.2.1.1), encoded by SFxv_2761.
- Sedoheptulose 7-phosphate + ATP => H+ + ADP + Sedoheptulose 1,7-bisphosphate in the cytosol. phosphofructokinase (s7p) (EC 2.7.1, 2.7.1.11), encoded by SFxv_4355.
- Nicotinamide adenine dinucleotide phosphate + 6-Phospho-D-gluconate => D-Ribulose 5-phosphate + CO2 + Nicotinamide adenine dinucleotide phosphate - reduced in the cytosol. phosphogluconate dehydrogenase (EC 1.1.1.351, 1.1.1.44), encoded by SFxv_2326.
- D-Ribulose 5-phosphate <=> D-Xylulose 5-phosphate in the cytosol. ribulose 5-phosphate 3-epimerase (EC 5.1.3.1), encoded by SFxv_3715.
- alpha-D-Ribose 5-phosphate <=> D-Ribulose 5-phosphate in the cytosol. ribose-5-phosphate isomerase (EC 5.3.1.6), encoded by SFxv_3179.